Lreu_100_23 (Lactobacillus_reuteri_MM41A_GEM): Cysteine Metabolism
Organism: Limosilactobacillus reuteri
3 reactions and 7 genes.
The model file names no subsystems; reactions are grouped by the subsystem or pathway that their identifiers have in BiGG, VMH, KEGG or MetaCyc, so a group may be only a fragment of its pathway.

1. L-cysteine sulfinic acid desulfurase, EC 4.1.1.12, 4.4.1.1
   3-Sulfino-L-alanine + 2 H+ → L-Alanine + Sulfur dioxide  (cytosol)
   Genes: b2810_missing or LREU23DRAFT_RS08595
   KEGG R00863; MetaNetX MNXR97008

2. Cysteine Desulfhydrase, EC 4.4.1.1, 4.4.1.28, 4.4.1.8
   L-Cysteine + H2O → Hydrogen sulfide + Ammonium + Pyruvate  (cytosol)
   Genes: LREU23DRAFT_RS09070
   Rhea 24931, 24932; KEGG R00782; MetaNetX MNXR96994

3. Cysteine synthase, EC 2.5.1.47, 2.5.1.65
   O-Acetyl-L-serine + Hydrogen sulfide → Acetate + L-Cysteine + H+  (cytosol)
   Genes: ((LREU23DRAFT_RS04770 or LLMG_RS08910_missing) or (b2421_missing or LREU23DRAFT_RS04770)) or LREU23DRAFT_RS03760
   Rhea 14829, 14830; KEGG R00897; MetaNetX MNXR97007